One subsystem of KBase model GCF_000019345.1, a genome-scale metabolic model of Ureaplasma parvum serovar 3 str. ATCC 27815: 8 reactions and 5 genes.
The model file names no subsystems; reactions are grouped by the subsystem or pathway that their identifiers have in BiGG, VMH, KEGG or MetaCyc, so a group may be only a fragment of its pathway.

1. N-Ribosylnicotinamide:orthophosphate ribosyltransferase, EC 2.4.2.1
   Phosphate + N-Ribosylnicotinamide ⇌ H+ + Nicotinamide + Ribose 1-phosphate  (cytosol)
   Genes: deoD

2. Nicotinate D-ribonucleoside:orthophosphate ribosyltransferase, EC 2.4.2.1
   Phosphate + Nicotinate D-ribonucleoside ⇌ H+ + Niacin + Ribose 1-phosphate  (cytosol)
   Genes: deoD

3. Nicotinate D-ribonucleotide:diphosphate phosphoribosyltransferase, EC 2.4.2.11
   PPi + Nicotinate ribonucleotide ⇌ PRPP + Niacin  (cytosol)
   Genes: UPA3_RS01440

4. Nicotinate-nucleotide:pyrophosphate phosphoribosyltransferase (carboxylating), EC 2.4.2.19
   H+ + PRPP + Quinolinate → CO2 + PPi + Nicotinate ribonucleotide  (cytosol)

5. ATP:nicotinamide-nucleotide adenylyltransferase, EC 2.7.7.1, 2.7.7.18
   ATP + Nicotinate ribonucleotide ⇌ PPi + Deamido-NAD  (cytosol)
   Genes: UPA3_RS02445

6. deamido-NAD+:ammonia ligase (AMP-forming), EC 6.3.1.5, 6.3.5.1
   ATP + NH3 + Deamido-NAD → NAD + PPi + AMP + 2 H+  (cytosol)
   Genes: nadE

7. ATP:NAD+ 2'-phosphotransferase, EC 2.7.1.23
   ATP + NAD ⇌ NADP + ADP + H+  (cytosol)
   Genes: UPA3_RS00930

8. glycerone phosphate:iminosuccinate alkyltransferase (cyclizing), EC 2.5.1.72
   Glycerone-phosphate + Iminoaspartate → 2 H2O + Phosphate + Quinolinate  (cytosol)

Subsystem: Nicotinate and nicotinamide metabolism